2702.522 (emmamglass/bacterialvaginosis_interactions): Drug metabolism - other enzymes
Organism: Gardnerella vaginalis
7 reactions and 6 genes.
The model file names no subsystems; reactions are grouped by the subsystem or pathway that their identifiers have in BiGG, VMH, KEGG or MetaCyc, so a group may be only a fragment of its pathway.
Gene identifiers with a prefix, such as psyt:DSAG12_03462, appear to be sequence matches in KEGG and can belong to other species.

1. 5-fluorouridine:phosphate alpha-D-ribosyltransferase, EC 2.4.2.3
   Ribose 1-phosphate + 5-FU => 5-Fluorouridine + Phosphate  (cytosol)
   Genes: psyt:DSAG12_03462

2. 6-Methylthiopurine 5'-Monophosphate Ribonucleotide:Diphosphate Phospho-D-Ribosyltransferase, EC 2.4.2.8
   6-Methylmercaptopurine + PRPP <=> 6-Methylthioinosine-5'-monophosphate + PPi + H+  (cytosol)
   Genes: gvg:HMPREF0421_20441

3. 6-Thioinosine 5'-Monophosphate:Diphosphate Phospho-D-Ribosyltransferase, EC 2.4.2.8
   Mercaptopurine + PRPP <=> 6-Thioinosine 5'-monophosphate + PPi + H+  (cytosol)
   Genes: gvg:HMPREF0421_20441

4. 6-thioinosine 5'-monophosphate:NAD+ oxidoreductase, EC 1.1.1.205
   6-Thioinosine 5'-monophosphate + H2O + NAD <=> 6-Thioxanthine 5'-monophosphate + NADH + H+  (cytosol)
   Genes: gvg:HMPREF0421_20943 or gvh:HMPREF9231_0768

5. 6-Thioxanthine 5'-Monophosphate:L-Glutamine Amido-Ligase (Amp-Forming), EC 6.3.5.2
   6-Thioxanthine 5'-monophosphate + H2O + ATP + L-Glutamine <=> 6-Thioguanosine monophosphate + PPi + AMP + L-Glutamate + 3 H+  (cytosol)
   Genes: gvh:HMPREF9231_0973

6. 6-Thioguanosine Monophosphate:Diphosphate Phospho-D-Ribosyltransferase, EC 2.4.2.8
   Thioguanine + PRPP <=> PPi + H+ + 6-Thioguanosine monophosphate  (cytosol)
   Genes: gvg:HMPREF0421_20441

7. 5'-deoxy-5-fluorocytidine aminohydrolase, EC 3.5.4.5
   5'-Deoxy-5-fluorocytidine + H2O + H+ <=> Doxifluridine + NH3  (cytosol)
   Genes: gva:HMPREF0424_0498